Glyoxylate and dicarboxylate metabolism in Shigella flexneri 2a str 301
Subsystem of AGORA2 Shigella flexneri 2a str 301, a genome-scale metabolic model of Shigella flexneri 2a str 301, version 2.01. It holds 12 reactions and 19 genes.

- Formate + NAD+ -> CO2 + NADH in the cytosol. Formate Dehydrogenase (EC 1.2.1.2), encoded by fdnI or fdnG or fdnH or SF1538 or fdoG or fdoI or fdoH or fdhD.
- glycolaldehyde + H2O + NAD+ <-> glycolate + 2 H+ + NADH in the cytosol. Glycolaldehyde dehydrogenase (EC 1.2.1.21), encoded by aldA.
- glycolate + Ubiquinone-8 -> glyoxylate + Ubiquinol-8 in the cytosol. Glycolate oxidase (EC 1.1.3.15), encoded by SF3017a and unknown genes.
- 2 glyoxylate + H+ -> 2-Hydroxy-3-oxopropanoate + CO2 in the cytosol. glyoxalate carboligase (EC 4.1.1.47), encoded by gcl.
- 2-Hydroxy-3-oxopropanoate + H+ + NADH -> D-glycerate + NAD+ in the cytosol. tartronate semialdehyde reductase irreversible, encoded by yhaE.
- 2-Hydroxy-3-oxopropanoate + H+ + NADPH <-> D-glycerate + NADP+ in the cytosol. tartronate semialdehyde reductase, NADP (EC 1.1.1.60), encoded by yhaE.
- CoA + H+ + L-malate <-> Acetyl-CoA + glyoxylate + H2O in the cytosol. Glyoxylate synthase, reversible (EC 2.3.3.9), encoded by 198214.7.3586_45.peg or 198214.7.4806_44.peg or 198214.7.4807_44.peg.
- glycolate + Menaquinone 8 -> glyoxylate + Menaquinol 8 in the cytosol. Glycolate oxidase (EC 1.1.3.15), encoded by unknown genes and SF3017a.
- 2-Demethylmenaquinone 8 + glycolate -> 2-Demethylmenaquinol 8 + glyoxylate in the cytosol. Glycolate oxidase (EC 1.1.3.15), encoded by unknown gene and SF3017a and unknown gene.
- H+ + (S)-lactaldehyde + NADH <-> (S)-propane-1,2-diol + NAD+ in the cytosol. lacaldehyde reductase (S-propane-1,2-diol forming) (EC 1.1.1.77), encoded by fucO.
- 2-phosphonatoglycolate(3-) + H2O -> glycolate + phosphate in the cytosol. Phosphoglycolate Phosphatase (EC 3.1.3.18), encoded by gph.
- L-tartrate -> H2O + Oxaloacetate in the cytosol. L(+)-tartrate dehydratase (EC 4.2.1.32), encoded by ttdB or ttdA.